Unassigned in Thalassobacillus massiliensis TM 1
Subsystem of AGORA2 Thalassobacillus massiliensis TM 1, a genome-scale metabolic model of Thalassobacillus massiliensis TM 1, version 2.01. It holds 5 reactions and 6 genes.

1. Propanoate:CoA ligase (AMP-forming) irreversible
   ATP + H+ + Propionate -> Propinol adenylate + Diphosphate  (cytosol)
   Genes: Thalassobacillus_massiliensis_TM_1.RAST.CDS.2063

2. Propinol Adenylate:Coa Ligase (AMP-Forming) Ec:6.2.1.17 Ec:6.2.1.1
   Propinol adenylate + CoA <-> AMP + H+ + Propanoyl-CoA  (cytosol)
   Genes: Thalassobacillus_massiliensis_TM_1.RAST.CDS.2063

3. ATP:(R)-Glycerate 3-Phosphotransferase Ec:2.7.1.31
   ATP + D-glycerate -> 3-Phospho-D-glycerate + ADP + H+  (cytosol)
   Genes: Thalassobacillus_massiliensis_TM_1.RAST.CDS.633 or Thalassobacillus_massiliensis_TM_1.RAST.CDS.3298 or Thalassobacillus_massiliensis_TM_1.RAST.CDS.1466 or Thalassobacillus_massiliensis_TM_1.RAST.CDS.1349

4. Isocitrate:NADP+ Oxidoreductase (Decarboxylating) Ec:1.1.1.42
   Isocitrate + NADP+ <-> oxalatosuccinate(3-) + H+ + NADPH  (cytosol)
   Genes: Thalassobacillus_massiliensis_TM_1.RAST.CDS.4026

5. Oxalosuccinate:NADP+ Oxidoreductase (Decarboxylating) Ec:1.1.1.42
   oxalatosuccinate(3-) + H+ -> 2-Oxoglutarate + CO2  (cytosol)
   Genes: Thalassobacillus_massiliensis_TM_1.RAST.CDS.4026